Cardiolipin Biosynthesis CL(i-12:0/14:0/i-22:0/i-22:0) (SMP0310399)

Organism: Mus musculus
Category: Metabolite Pathway / Metabolic

Summary
Cardiolipin (CL) is an important component of the inner mitochondrial membrane where it constitutes about 20% of the total lipid composition. It is essential for the optimal function of numerous enzymes that are involved in mitochondrial energy metabolism (Wikipedia). Cardiolipin biosynthesis occurs mainly in the mitochondria, but there also exists an alternative synthesis route for CDP-diacylglycerol that takes place in the endoplasmic reticulum. This second route may supplement this pathway. All membrane-localized enzymes are coloured dark green in the image. First, dihydroxyacetone phosphate (or glycerone phosphate) from glycolysis is used by the cytosolic enzyme glycerol-3-phosphate dehydrogenase [NAD(+)] to synthesize sn-glycerol 3-phosphate. Second, the mitochondrial outer membrane enzyme glycerol-3-phosphate acyltransferase esterifies an acyl-group to the sn-1 position of sn-glycerol 3-phosphate to form 1-acyl-sn-glycerol 3-phosphate (lysophosphatidic acid or LPA). Third, the enzyme 1-acyl-sn-glycerol-3-phosphate acyltransferase converts LPA into phosphatidic acid (PA or 1,2-diacyl-sn-glycerol 3-phosphate) by esterifying an acyl-group to the sn-2 position of the glycerol backbone. PA is then transferred to the inner mitochondrial membrane to continue cardiolipin synthesis. Fourth, magnesium-dependent phosphatidate cytidylyltransferase catalyzes the conversion of PA into CDP-diacylglycerol. Fifth, CDP-diacylglycerol--glycerol-3-phosphate 3-phosphatidyltransferase synthesizes phosphatidylglycerophosphate (PGP). Sixth, phosphatidylglycerophosphatase and protein-tyrosine phosphatase dephosphorylates PGP to form phosphatidylglycerol (PG). Last, cardiolipin synthase catalyzes the synthesis of cardiolipin by transferring a phosphatidyl group from a second CDP-diacylglycerol to PG. It requires a divalent metal cation cofactor.

References
PMID 3027100, PMID 3755721, PMID 3015943, PMID 1721057, PMID 16682971, PMID 16141072